One subsystem of AGORA2 Bacillus cereus AH676, a genome-scale metabolic model of Bacillus cereus AH676, version 2.01: 17 reactions and 27 genes.

1. 4-amino-5-hydroxymethyl-2-methylpyrimidine synthetase
   5-amino-1-(5-phospho-D-ribosyl)imidazole + Water => 4-Amino-5-hydroxymethyl-2-methylpyrimidine + glycolaldehyde + 0.5 O2 + hydrogenphosphate  (cytosol)
   Genes: BCERE0027_RS24500

2. hydroxymethylpyrimidine kinase (ATP), EC 2.7.1.49
   4-Amino-5-hydroxymethyl-2-methylpyrimidine + ATP => 4-Amino-2-methyl-5-phosphomethylpyrimidine + ADP + proton  (cytosol)
   Genes: BCERE0027_RS03635

3. phosphomethylpyrimidine kinase, EC 2.7.4.7
   4-Amino-2-methyl-5-phosphomethylpyrimidine + ATP => 2-Methyl-4-amino-5-hydroxymethylpyrimidine diphosphate + ADP  (cytosol)
   Genes: 526991.3.3526_18.peg

4. thiamine-phosphate diphosphorylase, EC 2.5.1.3
   2-Methyl-4-amino-5-hydroxymethylpyrimidine diphosphate + 4-Methyl-5-(2-phosphoethyl)-thiazole + proton => Diphosphate + Thiamin monophosphate  (cytosol)
   Genes: BCERE0027_RS01980

5. thiamine-phosphate kinase, EC 2.7.4.16
   ATP + Thiamin monophosphate => ADP + Thiamine diphosphate  (cytosol)

6. Thiamin Pyrophosphatase, EC 3.6.1.-, 3.6.1.15
   Water + Thiamine diphosphate => proton + hydrogenphosphate + Thiamin monophosphate  (cytosol)
   Genes: WP_000815939.1

7. Thiamine-phosphate diphosphorylase
   2-Methyl-4-amino-5-hydroxymethylpyrimidine diphosphate + 4-Methyl-5-[2-(phosphonooxy)ethyl]-1,3-thiazole-2-carboxylate + 2 proton <=> Carbon dioxide + Diphosphate + Thiamin monophosphate  (cytosol)
   Genes: 526991.3.860_5.peg

8. 4-amino-2-methyl-5-phosphomethylpyrimidine synthetase
   5-amino-1-(5-phospho-D-ribosyl)imidazole + Water + Nicotinamide adenine dinucleotide => 4-Amino-2-methyl-5-phosphomethylpyrimidine + 2 Formate + 3 proton + Nicotinamide adenine dinucleotide - reduced  (cytosol)

9. 4-amino-2-methyl-5-phosphomethylpyrimidine synthetase
   5-amino-1-(5-phospho-D-ribosyl)imidazole + S-Adenosyl-L-methionine => 4-Amino-2-methyl-5-phosphomethylpyrimidine + carbon monoxide + 5-Deoxyadenosine + Formate + 2 proton + L-methionine  (cytosol)
   Genes: 526991.3.2881_16.peg

10. Glycine oxidase, EC 1.4.3.19
   Glycine + O2 => Hydrogen peroxide + Iminoglycine  (cytosol)
   Genes: 526991.3.3522.peg

11. Thiazole synthase
   1-deoxy-D-xylulose 5-phosphate + Iminoglycine + Thiocarboxy-[ThiS protein] <=> 2-[(2R,5Z)-2-Carboxy-4-methylthiazol-5(2H)-ylidene]ethyl phosphate + 2 Water + proton + [ThiS protein]  (cytosol)
   Genes: 526991.3.3524.peg

12. Glycine oxidase, EC 1.4.3.19, 1.4.3.3
   Glycine + Water + O2 => glyoxylate + Hydrogen peroxide + Ammonium  (cytosol)
   Genes: WP_000333311.1 or BCERE0027_RS03615

13. tRNA uracil 4-sulfurtransferase
   Adenylyl-[ThiS protein] + S-sulfanylcysteine-[IscS protein] + Nicotinamide adenine dinucleotide phosphate - reduced <=> AMP + HS-[IscS protein] + Nicotinamide adenine dinucleotide phosphate + Thiocarboxy-[ThiS protein]  (cytosol)
   Genes: 526991.3.2207_21.peg

14. thiazole phosphate synthesis
   ATP + L-cysteine + 1-deoxy-D-xylulose 5-phosphate + L-tyrosine => 4-Hydroxy-benzyl alcohol + 4-Methyl-5-(2-phosphoethyl)-thiazole + L-alanine + AMP + Carbon dioxide + Water + proton + Diphosphate  (cytosol)
   Genes: (BCERE0027_RS19770 or BCERE0027_RS03630) and unknown gene and (BCERE0027_RS20475 or BCERE0027_RS21125 or WP_001020767.1 or WP_000439881.1 or WP_000973777.1) and BCERE0027_RS03620 and unknown gene and BCERE0027_RS03625

15. Thiamin Pyrophosphokinase (Ec 2.7.6.2)
   ATP + Thiamin => AMP + proton + Thiamine diphosphate  (cytosol)
   Genes: BCERE0027_RS17825

16. thiaminase, EC 3.5.99.2
   Water + Thiamin => 4-Amino-5-hydroxymethyl-2-methylpyrimidine + 4-Methyl-5-(2-hydroxyethyl)-thiazole + proton  (cytosol)
   Genes: BCERE0027_RS26525 or (WP_001024210.1 or BCERE0027_RS19095)

17. hydroxyethylthiazole kinase, EC 2.7.1.50
   4-Methyl-5-(2-hydroxyethyl)-thiazole + ATP => 4-Methyl-5-(2-phosphoethyl)-thiazole + ADP + proton  (cytosol)
   Genes: BCERE0027_RS01975 or WP_001056085.1

Subsystem: Thiamine metabolism